zhow (y1zh2/the-GEM-of-Kosakonia): Cell Envelope Biosynthesis
Organism: an organism or community that the file does not name
51 reactions and 38 genes.
The model file names no subsystems; reactions are grouped by the subsystem or pathway that their identifiers have in BiGG, VMH, KEGG or MetaCyc, so a group may be only a fragment of its pathway.

1. 3-hydroxyacyl-[acyl-carrier-protein] dehydratase (n-C8:0), EC 2.3.1.-, 2.3.1.85, 2.3.1.86, 4.2.1.58, 4.2.1.59, 4.2.1.61
   (R)-3-Hydroxyoctanoyl-[acyl-carrier protein] → H2O + Trans-Oct-2-enoyl-[acyl-carrier protein]  (cytosol)
   Genes: orf02777 or orf02800 or orf03506

2. Enoyl-[acyl-carrier-protein] reductase (NADH) (n-C8:0), EC 2.3.1.-
   H+ + Nicotinamide adenine dinucleotide - reduced + Trans-Oct-2-enoyl-[acyl-carrier protein] → Nicotinamide adenine dinucleotide + Octanoyl-ACP (n-C8:0ACP)  (cytosol)
   Genes: orf02107

3. Fatty-acyl-ACP hydrolase, EC 3.1.2.21
   H2O + Octanoyl-ACP (n-C8:0ACP) → Acyl carrier protein + H+ + Octanoate (n-C8:0)  (cytosol)
   Genes: orf03346

4. Acyl-[acyl-carrier-protein] synthetase  (n-C14:1), EC 6.2.1.20
   Acyl carrier protein + ATP + Tetradecenoate (n-C14:1) → AMP + Diphosphate + Cis-tetradec-7-enoyl-[acyl-carrier protein] (n-C14:1)  (cytosol)
   Genes: orf00650 or (orf00789 and orf02681)

5. Fatty-acyl-ACP hydrolase, EC 3.1.2.14
   H2O + Cis-tetradec-7-enoyl-[acyl-carrier protein] (n-C14:1) → Acyl carrier protein + H+ + Tetradecenoate (n-C14:1)  (cytosol)
   Genes: orf03346

6. Acyl-[acyl-carrier-protein] synthetase  (n-C16:1)
   Acyl carrier protein + ATP + Hexadecenoate (n-C16:1) → AMP + Cis-hexadec-9-enoyl-[acyl-carrier protein] (n-C16:1) + Diphosphate  (cytosol)
   Genes: orf00650 or (orf00789 and orf02681)

7. Fatty-acyl-ACP hydrolase, EC 3.1.2.14
   H2O + Cis-hexadec-9-enoyl-[acyl-carrier protein] (n-C16:1) → Acyl carrier protein + H+ + Hexadecenoate (n-C16:1)  (cytosol)
   Genes: orf03346

8. Acyl-[acyl-carrier-protein] synthetase  (n-C12:0), EC 6.2.1.
   Acyl carrier protein + ATP + Dodecanoate (n-C12:0) → AMP + Dodecanoyl-ACP (n-C12:0ACP) + Diphosphate  (cytosol)
   Genes: orf00650 or (orf00789 and orf02681)

9. Fatty-acyl-ACP hydrolase, EC 3.1.2.21
   Dodecanoyl-ACP (n-C12:0ACP) + H2O → Acyl carrier protein + Dodecanoate (n-C12:0) + H+  (cytosol)
   Genes: orf03346

10. Acyl-[acyl-carrier-protein] synthetase  (n-C8:0), EC 6.2.1.
   Acyl carrier protein + ATP + Octanoate (n-C8:0) → AMP + Octanoyl-ACP (n-C8:0ACP) + Diphosphate  (cytosol)
   Genes: orf00650 or (orf00789 and orf02681)

11. Enoyl-[acyl-carrier-protein] reductase (NADPH) (n-C8:0), EC 2.3.1.86
   H+ + Nicotinamide adenine dinucleotide phosphate - reduced + Trans-Oct-2-enoyl-[acyl-carrier protein] → Nicotinamide adenine dinucleotide phosphate + Octanoyl-ACP (n-C8:0ACP)  (cytosol)
   Genes: orf02107

12. D-alanine-D-alanine ligase (reversible), EC 6.3.2.4
   2 D-Alanine + ATP ⇌ ADP + D-Alanyl-D-alanine + H+ + Phosphate  (cytosol)
   Genes: orf03371 or orf03587 or orf03588

13. UDP-N-acetylmuramoyl-L-alanyl-D-glutamyl-meso-2,6-diaminopimeloyl-D-alanyl-D-alanine synthetase, EC 6.3.2.10
   D-Alanyl-D-alanine + ATP + UDP-N-acetylmuramoyl-L-alanyl-D-gamma-glutamyl-meso-2,6-diaminopimelate → ADP + H+ + Phosphate + UDP-N-acetylmuramoyl-L-alanyl-D-glutamyl-meso-2,6-diaminopimeloyl-D-alanyl-D-alanine  (cytosol)
   Genes: orf03594

14. Phospho-N-acetylmuramoyl-pentapeptide-transferase (meso-2,6-diaminopimelate), EC 2.7.8.13
   Undecaprenyl phosphate + UDP-N-acetylmuramoyl-L-alanyl-D-glutamyl-meso-2,6-diaminopimeloyl-D-alanyl-D-alanine → Undecaprenyl-diphospho-N-acetylmuramoyl-L-alanyl-D-glutamyl-meso-2,6-diaminopimeloyl-D-alanyl-D-alanine + UMP  (cytosol)
   Genes: orf03593

15. UDP-N-acetylglucosamine-N-acetylmuramyl-(pentapeptide)pyrophosphoryl-undecaprenol N-acetylglucosamine transferase, EC 2.4.1.227
   UDP-N-acetyl-D-glucosamine + Undecaprenyl-diphospho-N-acetylmuramoyl-L-alanyl-D-glutamyl-meso-2,6-diaminopimeloyl-D-alanyl-D-alanine → H+ + Undecaprenyl-diphospho-N-acetylmuramoyl-(N-acetylglucosamine)-L-ala-D-glu-meso-2,6-diaminopimeloyl-D-ala-D-ala + UDP  (cytosol)
   Genes: orf03590

16. Fatty-acid-CoA ligase (decanoate transport via vectoral Co-A coupling)
   ATP [cytosol] + Coenzyme A [cytosol] + Decanoate (n-C10:0) [periplasm] + H+ [periplasm] → AMP [cytosol] + Decanoyl-CoA (n-C10:0CoA) [cytosol] + H+ [cytosol] + Diphosphate [cytosol]
   Genes: orf00650 or orf01881

17. Fatty-acid-CoA thioesterase (decanoate), EC 3.1.2.2
   Decanoyl-CoA (n-C10:0CoA) + H2O → Coenzyme A + Decanoate (n-C10:0) + H+  (cytosol)
   Genes: orf03271

18. Fatty-acid-CoA ligase (dodecanoate transport via vectoral Co-A coupling)
   ATP [cytosol] + Coenzyme A [cytosol] + Dodecanoate (n-C12:0) [periplasm] + H+ [periplasm] → AMP [cytosol] + Dodecanoyl-CoA (n-C12:0CoA) [cytosol] + H+ [cytosol] + Diphosphate [cytosol]
   Genes: orf00650 or orf01881

19. Fatty-acid-CoA thioesterase (dodecanoate), EC 3.1.2.2
   Dodecanoyl-CoA (n-C12:0CoA) + H2O → Coenzyme A + Dodecanoate (n-C12:0) + H+  (cytosol)
   Genes: orf03271

20. Fatty-acid-CoA ligase (tetradecanoate transport via vectoral Co-A coupling)
   ATP [cytosol] + Coenzyme A [cytosol] + H+ [periplasm] + Tetradecanoate (n-C14:0) [periplasm] → AMP [cytosol] + H+ [cytosol] + Diphosphate [cytosol] + Tetradecanoyl-CoA (n-C14:0CoA) [cytosol]
   Genes: orf00650 or orf01881

21. Fatty-acid-CoA thioesterase (tetradecanoate), EC 3.1.2.2
   H2O + Tetradecanoyl-CoA (n-C14:0CoA) → Coenzyme A + H+ + Tetradecanoate (n-C14:0)  (cytosol)
   Genes: orf02070 or orf03271

22. Fatty-acid-CoA ligase (tetradecenoate transport via vectoral Co-A coupling)
   ATP [cytosol] + Coenzyme A [cytosol] + H+ [periplasm] + Tetradecenoate (n-C14:1) [periplasm] → AMP [cytosol] + H+ [cytosol] + Diphosphate [cytosol] + Tetradecenoyl-CoA (n-C14:1CoA) [cytosol]
   Genes: orf00650 or orf01881

23. Fatty-acid-CoA thioesterase (tetradecenoate)
   H2O + Tetradecenoyl-CoA (n-C14:1CoA) → Coenzyme A + H+ + Tetradecenoate (n-C14:1)  (cytosol)
   Genes: orf03271

24. Fatty-acid-CoA ligase (hexadecanoate transport via vectoral Co-A coupling)
   ATP [cytosol] + Coenzyme A [cytosol] + H+ [periplasm] + Hexadecanoate (n-C16:0) [periplasm] → AMP [cytosol] + H+ [cytosol] + Palmitoyl-CoA (n-C16:0CoA) [cytosol] + Diphosphate [cytosol]
   Genes: orf00650 or orf01881

25. Fatty-acid-CoA thioesterase (hexadecanoate), EC 3.1.2.2, 3.1.2.22
   H2O + Palmitoyl-CoA (n-C16:0CoA) → Coenzyme A + H+ + Hexadecanoate (n-C16:0)  (cytosol)
   Genes: orf02070 or orf03271

26. Fatty-acid-CoA ligase (hexadecenoate transport via vectoral Co-A coupling)
   ATP [cytosol] + Coenzyme A [cytosol] + H+ [periplasm] + Hexadecenoate (n-C16:1) [periplasm] → AMP [cytosol] + H+ [cytosol] + Hexadecenoyl-CoA (n-C16:1CoA) [cytosol] + Diphosphate [cytosol]
   Genes: orf00650 or orf01881

27. Fatty-acid-CoA thioesterase (hexadecenoate)
   H2O + Hexadecenoyl-CoA (n-C16:1CoA) → Coenzyme A + H+ + Hexadecenoate (n-C16:1)  (cytosol)
   Genes: orf02070 or orf03271

28. Fatty-acid-CoA ligase (octadecanoate transport via vectoral Co-A coupling)
   ATP [cytosol] + Coenzyme A [cytosol] + H+ [periplasm] + Octadecanoate (n-C18:0) [periplasm] → AMP [cytosol] + H+ [cytosol] + Diphosphate [cytosol] + Stearoyl-CoA (n-C18:0CoA) [cytosol]
   Genes: orf00650 or orf01881

29. Fatty-acid-CoA thioesterase (octadecanoate), EC 3.1.2.2
   H2O + Stearoyl-CoA (n-C18:0CoA) → Coenzyme A + H+ + Octadecanoate (n-C18:0)  (cytosol)
   Genes: orf03271

30. Fatty-acid-CoA ligase (octadecenoate transport via vectoral Co-A coupling)
   ATP [cytosol] + Coenzyme A [cytosol] + H+ [periplasm] + Octadecenoate (n-C18:1) [periplasm] → AMP [cytosol] + H+ [cytosol] + Octadecenoyl-CoA (n-C18:1CoA) [cytosol] + Diphosphate [cytosol]
   Genes: orf00650 or orf01881

31. Fatty-acid-CoA thioesterase (octadecenoate)
   H2O + Octadecenoyl-CoA (n-C18:1CoA) → Coenzyme A + H+ + Octadecenoate (n-C18:1)  (cytosol)
   Genes: orf03271

32. Fatty-acid-CoA ligase (hexanoate transport via vectoral Co-A coupling)
   ATP [cytosol] + Coenzyme A [cytosol] + H+ [periplasm] + Hexanoate (n-C6:0) [periplasm] → AMP [cytosol] + H+ [cytosol] + Hexanoyl-CoA (n-C6:0CoA) [cytosol] + Diphosphate [cytosol]
   Genes: orf00650 or orf01881

33. Fatty-acid-CoA thioesterase (hexanoate)
   H2O + Hexanoyl-CoA (n-C6:0CoA) → Coenzyme A + H+ + Hexanoate (n-C6:0)  (cytosol)
   Genes: orf03271

34. Fatty-acid-CoA ligase (octanoate transport via vectoral Co-A coupling)
   ATP [cytosol] + Coenzyme A [cytosol] + H+ [periplasm] + Octanoate (n-C8:0) [periplasm] → AMP [cytosol] + H+ [cytosol] + Octanoyl-CoA (n-C8:0CoA) [cytosol] + Diphosphate [cytosol]
   Genes: orf00650 or orf01881

35. Fatty-acid-CoA thioesterase (octanoate)
   H2O + Octanoyl-CoA (n-C8:0CoA) → Coenzyme A + H+ + Octanoate (n-C8:0)  (cytosol)
   Genes: orf03271

36. Glucosamine-1-phosphate N-acetyltransferase, EC 2.3.1.157, 2.3.1.4
   Acetyl-CoA + D-Glucosamine 1-phosphate → N-Acetyl-D-glucosamine 1-phosphate + Coenzyme A + H+  (cytosol)
   Genes: orf04289

37. UDP-N-acetylglucosamine diphosphorylase, EC 2.7.7.23
   N-Acetyl-D-glucosamine 1-phosphate + H+ + UTP → Diphosphate + UDP-N-acetyl-D-glucosamine  (cytosol)
   Genes: orf04289

38. UDP-N-acetylglucosamine 1-carboxyvinyltransferase, EC 2.5.1.7
   Phosphoenolpyruvate + UDP-N-acetyl-D-glucosamine → Phosphate + UDP-N-acetyl-3-O-(1-carboxyvinyl)-D-glucosamine  (cytosol)
   Genes: orf00482

39. UDP-N-acetylenolpyruvoylglucosamine reductase, EC 1.3.1.98
   H+ + Nicotinamide adenine dinucleotide phosphate - reduced + UDP-N-acetyl-3-O-(1-carboxyvinyl)-D-glucosamine → Nicotinamide adenine dinucleotide phosphate + UDP-N-acetylmuramate  (cytosol)
   Genes: orf04087

40. UDP-N-acetylmuramoyl-L-alanine synthetase, EC 6.3.2.8
   L-Alanine + ATP + UDP-N-acetylmuramate → ADP + H+ + Phosphate + UDP-N-acetylmuramoyl-L-alanine  (cytosol)
   Genes: orf03589

41. UDP-N-acetylmuramoyl-L-alanyl-D-glutamate synthetase, EC 6.3.2.9
   ATP + D-Glutamate + UDP-N-acetylmuramoyl-L-alanine → ADP + H+ + Phosphate + UDP-N-acetylmuramoyl-L-alanyl-D-glutamate  (cytosol)
   Genes: orf03592

42. UDP-N-acetylmuramoyl-L-alanyl-D-glutamyl-meso-2,6-diaminopimelate synthetase, EC 6.3.2.13
   Meso-2,6-Diaminoheptanedioate + ATP + UDP-N-acetylmuramoyl-L-alanyl-D-glutamate → ADP + H+ + Phosphate + UDP-N-acetylmuramoyl-L-alanyl-D-gamma-glutamyl-meso-2,6-diaminopimelate  (cytosol)
   Genes: orf03595

43. UTP-glucose-1-phosphate uridylyltransferase (irreversible), EC 2.7.7.64, 2.7.7.9
   D-Glucose 1-phosphate + H+ + UTP → Diphosphate + UDPglucose  (cytosol)
   Genes: orf02052 or (orf01580 and orf02052)

44. Glutamine-fructose-6-phosphate transaminase, EC 2.6.1.16
   D-Fructose 6-phosphate + L-Glutamine → D-Glucosamine 6-phosphate + L-Glutamate  (cytosol)
   Genes: orf04290

45. Phosphoglucosamine mutase, EC 5.4.2.10
   D-Glucosamine 1-phosphate ⇌ D-Glucosamine 6-phosphate  (cytosol)
   Genes: orf00495

46. Glutamate racemase, EC 5.1.1.3
   D-Glutamate ⇌ L-Glutamate  (cytosol)
   Genes: orf04169

47. Myo-inositol 1-phosphatase, EC 3.1.3.25
   H2O + 1D-myo-Inositol 1-phosphate → Myo-Inositol + Phosphate  (cytosol)
   Genes: orf01114 or orf03993

48. Undecaprenyl-diphosphatase
   H2O + Undecaprenyl diphosphate → H+ + Phosphate + Undecaprenyl phosphate  (cytosol)
   Genes: orf00576 or orf02094 or orf02899

49. GDP-mannose mannosyl hydrolase
   GDP-D-mannose + H2O → GDP + H+ + D-Mannose  (cytosol)
   Genes: orf01571 or orf01586

50. GDP-mannose phyrophosphatase, EC 3.6.1.-, 3.6.1.21
   GDP-D-mannose + H2O → GMP + 2 H+ + D-Mannose 1-phosphate  (cytosol)
   Genes: orf01202

51. Mannose-1-phosphate guanylyltransferase (GDP), EC 2.7.7.22
   GDP + H+ + D-Mannose 1-phosphate → GDP-D-mannose + Phosphate  (cytosol)
   Genes: orf01573 or orf01587